NAD Metabolism in an organism or community that the file does not name
Subsystem of iCTH665 (maranasgroup/iCTH669), a genome-scale metabolic model of an organism or community that the file does not name. It holds 4 reactions and 5 genes.
The model file names no subsystems; reactions are grouped by the subsystem or pathway that their identifiers have in BiGG, VMH, KEGG or MetaCyc, so a group may be only a fragment of its pathway.

- ATP_c + Deamido NAD c + L Glutamine c + H2O_c -> AMP_c + L Glutamate c + H plus c + NAD_c + PPi_c in the cytosol. Nicotinate-mononucleotide adenylyltransferase (EC 6.3.5.1), encoded by GenBank_NAD+_synthetase_Clo1313_1901.
- Phosphate_c + N Ribosylnicotinamide c <-> H plus c + Nicotinamide_c + Ribose 1 phosphate c in the cytosol. Purine nucleoside phosphorylase (EC 2.4.2.1), encoded by GenBank_protein_of_unknown_function_DUF152_Clo1313_1306 or GenBank_purine_nucleoside_phosphorylase_I,_inosine_and_guanosine__specific_Clo1313_1056 or GenBank_purine_nucleoside_phosphorylase_Clo1313_2341.
- Nicotinate D ribonucleoside c + Phosphate_c <-> H plus c + Niacin_c + Ribose 1 phosphate c in the cytosol. Nucleotide phosphatase (EC 2.4.2.1), encoded by GenBank_protein_of_unknown_function_DUF152_Clo1313_1306 or GenBank_purine_nucleoside_phosphorylase_I,_inosine_and_guanosine__specific_Clo1313_1056 or GenBank_purine_nucleoside_phosphorylase_Clo1313_2341.
- ATP_c + Nicotinate D ribonucleoside c -> ADP_c + H plus c + Nicotinate ribonucleotide c in the cytosol. Nicotinate D-ribonucleotide synthase (ATP) (EC 2.7.1.173), encoded by GenBank_serine/threonine_protein_kinase_with_PASTA_sensors_Clo1313_1663.

Genes: GenBank_NAD+_synthetase_Clo1313_1901, GenBank_protein_of_unknown_function_DUF152_Clo1313_1306, GenBank_purine_nucleoside_phosphorylase_I,_inosine_and_guanosine__specific_Clo1313_1056, GenBank_purine_nucleoside_phosphorylase_Clo1313_2341, GenBank_serine/threonine_protein_kinase_with_PASTA_sensors_Clo1313_1663